# Cardiolipin Biosynthesis CL(i-13:0/i-17:0/i-20:0/i-15:0) (SMP0058770, PW059697)

Organism: Homo sapiens
Category: Disease

## Summary
Cardiolipin (CL) is an important component of the inner mitochondrial membrane where it constitutes about 20% of the total lipid composition. It is essential for the optimal function of numerous enzymes that are involved in mitochondrial energy metabolism. (Wikipedia) Cardiolipin biosynthesis occurs mainly in the mitochondria, but there also exists an alternative synthesis route for CDP-diacylglycerol that takes place in the endoplasmic reticulum. This second route may supplement this pathway. All membrane-localized enzymes are coloured dark green in the image. First, dihydroxyacetone phosphate (or glycerone phosphate) from glycolysis is used by the cytosolic enzyme glycerol-3-phosphate dehydrogenase [NAD(+)] to synthesize sn-glycerol 3-phosphate. Second, the mitochondrial outer membrane enzyme glycerol-3-phosphate acyltransferase esterifies an acyl-group to the sn-1 position of sn-glycerol 3-phosphate to form 1-acyl-sn-glycerol 3-phosphate (lysophosphatidic acid or LPA). Third, the enzyme 1-acyl-sn-glycerol-3-phosphate acyltransferase converts LPA into phosphatidic acid (PA or 1,2-diacyl-sn-glycerol 3-phosphate) by esterifying an acyl-group to the sn-2 position of the glycerol backbone. PA is then transferred to the inner mitochondrial membrane to continue cardiolipin synthesis. Fourth, magnesium-dependent phosphatidate cytidylyltransferase catalyzes the conversion of PA into CDP-diacylglycerol. Fifth, CDP-diacylglycerol--glycerol-3-phosphate 3-phosphatidyltransferase synthesizes phosphatidylglycerophosphate (PGP). Sixth, phosphatidylglycerophosphatase and protein-tyrosine phosphatase dephosphorylates PGP to form phosphatidylglycerol (PG). Last, cardiolipin synthase catalyzes the synthesis of cardiolipin by transferring a phosphatidyl group from a second CDP-diacylglycerol to PG. It requires a divalent metal cation cofactor. Newly synthesized cardiolipins undergo remodeling, a process carried out by the enzyme tafazzin. A mutated tafazzin gene disrupts this post-synthetic remodeling and causes Barth syndrome (BTHS), an X-linked human disease (PMID: 16973164). BTHS patients seem to lack acyl specificity and consequently, many potential cardiolipin species can exist (PMID: 16226238).

## Proteins
Phosphatidate cytidylyltransferase 2 (CDS2, O95674); Cardiolipin synthase (CRLS1, Q9UJA2); CDP-diacylglycerol--glycerol-3-phosphate 3-phosphatidyltransferase, mitochondrial (PGS1, Q32NB8); Glycerol-3-phosphate acyltransferase 1, mitochondrial (GPAM, Q9HCL2); Glycerol-3-phosphate dehydrogenase [NAD(+)], cytoplasmic (GPD1, P21695); Phosphatidylglycerophosphatase and protein-tyrosine phosphatase 1 (PTPMT1, Q8WUK0); 1-acyl-sn-glycerol-3-phosphate acyltransferase epsilon (AGPAT5, Q9NUQ2)

## Metabolites
CDP-DG(i-13:0/i-17:0); CDP-DG(i-20:0/i-15:0); CL(i-13:0/i-17:0/i-20:0/i-15:0); Coenzyme A; Cytidine monophosphate; Cytidine triphosphate; Dihydroxyacetone phosphate; Glycerol 3-phosphate; Hydrogen Ion; Isoheptadecanoyl-CoA; Isotridecanoyl-CoA; LPA(i-13:0/0:0); NAD; NADH; PA(i-13:0/i-17:0); PG(i-13:0/i-17:0); PGP(i-13:0/i-17:0); Phosphate; Pyrophosphate; Water

## Reactions
1. NADH + Dihydroxyacetone phosphate + Hydrogen Ion => NAD + Glycerol 3-phosphate; catalyst: Glycerol-3-phosphate dehydrogenase [NAD(+)], cytoplasmic (GPD1)
2. Isotridecanoyl-CoA + Glycerol 3-phosphate => Coenzyme A + LPA(i-13:0/0:0); catalyst: Glycerol-3-phosphate acyltransferase 1, mitochondrial (GPAM)
3. LPA(i-13:0/0:0) + Isoheptadecanoyl-CoA => Coenzyme A + PA(i-13:0/i-17:0); catalyst: 1-acyl-sn-glycerol-3-phosphate acyltransferase epsilon (AGPAT5)
4. Cytidine triphosphate + PA(i-13:0/i-17:0) => CDP-DG(i-13:0/i-17:0) + Pyrophosphate; catalyst: Phosphatidate cytidylyltransferase 2 (CDS2); EC 2.7.7.41
5. CDP-DG(i-13:0/i-17:0) + Glycerol 3-phosphate => Cytidine monophosphate + PGP(i-13:0/i-17:0); catalyst: CDP-diacylglycerol--glycerol-3-phosphate 3-phosphatidyltransferase, mitochondrial (PGS1); EC 2.7.8.5
6. Water + PGP(i-13:0/i-17:0) => PG(i-13:0/i-17:0) + Phosphate; catalyst: Phosphatidylglycerophosphatase and protein-tyrosine phosphatase 1 (PTPMT1)
7. CDP-DG(i-20:0/i-15:0) + PG(i-13:0/i-17:0) => Cytidine monophosphate + CL(i-13:0/i-17:0/i-20:0/i-15:0); catalyst: Cardiolipin synthase (CRLS1)

## Linked pathways
Glycolysis via Dihydroxyacetone phosphate

## References
PMID 16678169, PMID 21173190, PMID 22409430, PMID 18238778, PMID 16460752, PMID 24549054, PMID 7772607, PMID 14702039, PMID 17974005